One subsystem of SRR9275227.asm1 (Gibbons-Lab/2021_microbiome_course_data), a genome-scale metabolic model of an organism or community that the file does not name: 3 reactions and 4 genes.
The model file names no subsystems; reactions are grouped by the subsystem or pathway that their identifiers have in BiGG, VMH, KEGG or MetaCyc, so a group may be only a fragment of its pathway.

reaction | equation | compartment | EC | gene rule | PMID
L-aminoadipate-semialdehyde dehydrogenase (NADH) | L 2 Aminoadipate 6 semialdehyde + H2O + Nicotinamide adenine dinucleotide => L 2 Aminoadipate + 2 H+ + Nicotinamide adenine dinucleotide - reduced | cytosol | 1.2.1.31 | - | -
2 aminoadipate transaminase | 2 Oxoadipate + L-Glutamate <=> L 2 Aminoadipate + 2-Oxoglutarate | cytosol | 2.6.1.39 | k141_38_187 or k141_59_50 or k141_66_15 | -
Glutaryl-CoA synthetase | ATP + Coenzyme A + Glutarate => ADP + Glutaryl-CoA mitochondria + Phosphate | cytosol | 6.2.1.6 | k141_36_31 | -

Subsystem: Lysine metabolism